One subsystem of EMBL GEMs Leuconostoc carnosum JB16, a genome-scale metabolic model of Leuconostoc carnosum JB16: 5 reactions and 5 genes.
The model file names no subsystems; reactions are grouped by the subsystem or pathway that their identifiers have in BiGG, VMH, KEGG or MetaCyc, so a group may be only a fragment of its pathway.

1. Alanine racemase, EC 5.1.1.1
   L-Alanine <-> D-Alanine  (cytosol)
   Genes: WP_014974896.1

2. L-asparaginase, EC 3.5.1.38
   L-Asparagine + H2O -> L-Aspartate + Ammonium  (cytosol)
   Genes: WP_041773217.1

3. Asparagine synthase (glutamine-hydrolysing), EC 6.3.5.4
   L-Aspartate + ATP + L-Glutamine + H2O -> AMP + L-Asparagine + L-Glutamate + H+ + Diphosphate  (cytosol)
   Genes: WP_014974519.1

4. Aspartate transaminase, EC 2.6.1.1
   2-Oxoglutarate + L-Aspartate <-> L-Glutamate + Oxaloacetate  (cytosol)
   Genes: WP_014974479.1

5. L-aspartase, EC 4.3.1.1
   L-Aspartate -> Fumarate + Ammonium  (cytosol)
   Genes: WP_014973632.1

Subsystem: Alanine and Aspartate Metabolism